One subsystem of AGORA2 Ruminococcus bicirculans ERR2221172, a genome-scale metabolic model of Ruminococcus bicirculans ERR2221172, version 2.01: 11 reactions and 10 genes.

1. 3-deoxy-D-arabino-heptulosonate 7-phosphate synthetase, EC 4.1.2.15
   D-Erythrose 4-phosphate + H2O + Phosphoenolpyruvate => 2-Dehydro-3-deoxy-D-arabino-heptonate 7-phosphate + phosphate  (cytosol)
   Genes: ERR2221172.contigs.RAST.CDS.141 and unknown genes

2. 3-dehydroquinate synthase, EC 4.2.3.4
   2-Dehydro-3-deoxy-D-arabino-heptonate 7-phosphate => 3-Dehydroquinate + phosphate  (cytosol)
   Genes: ERR2221172.contigs.RAST.CDS.139

3. 3-dehydroquinate dehydratase, irreversible, EC 4.2.1.10
   3-Dehydroquinate => 3-Dehydroshikimate + H2O  (cytosol)
   Genes: ERR2221172.contigs.RAST.CDS.2368

4. shikimate dehydrogenase, EC 1.1.1.25
   3-Dehydroshikimate + H+ + NADPH <=> NADP+ + Shikimate  (cytosol)
   Genes: ERR2221172.contigs.RAST.CDS.2279

5. shikimate kinase, EC 2.7.1.71
   ATP + Shikimate => ADP + H+ + Shikimate 5-phosphate  (cytosol)
   Genes: ERR2221172.contigs.RAST.CDS.2280

6. 3-phosphoshikimate 1-carboxyvinyltransferase, EC 2.5.1.19
   Phosphoenolpyruvate + Shikimate 5-phosphate <=> 5-O-(1-Carboxyvinyl)-3-phosphoshikimate + phosphate  (cytosol)
   Genes: ERR2221172.contigs.RAST.CDS.138

7. chorismate synthase, EC 4.2.3.5
   5-O-(1-Carboxyvinyl)-3-phosphoshikimate => chorismate + phosphate  (cytosol)
   Genes: ERR2221172.contigs.RAST.CDS.137

8. chorismate mutase, EC 5.4.99.5
   chorismate => Prephenate  (cytosol)

9. prephenate dehydratase, EC 4.2.1.51
   H+ + Prephenate => CO2 + H2O + keto-phenylpyruvate  (cytosol)
   Genes: ERR2221172.contigs.RAST.CDS.2071

10. Phenylalanine Transaminase, EC 2.6.1.1, 2.6.1.42, 2.6.1.5, 2.6.1.57, 2.6.1.58, 2.6.1.9
   2-Oxoglutarate + L-phenylalanine <=> L-glutamate + keto-phenylpyruvate  (cytosol)
   Genes: ERR2221172.contigs.RAST.CDS.1295 and unknown gene

11. 4-hydroxy-2-oxopentanoate aldolase, EC 4.1.3.39
   4-Hydroxy-2-oxopentanoate => Acetaldehyde + Pyruvate  (cytosol)
   Genes: ERR2221172.contigs.RAST.CDS.785

Genes: ERR2221172.contigs.RAST.CDS.137, ERR2221172.contigs.RAST.CDS.141, ERR2221172.contigs.RAST.CDS.139, ERR2221172.contigs.RAST.CDS.2368, ERR2221172.contigs.RAST.CDS.785, ERR2221172.contigs.RAST.CDS.1295, ERR2221172.contigs.RAST.CDS.2071, ERR2221172.contigs.RAST.CDS.138, ERR2221172.contigs.RAST.CDS.2279, ERR2221172.contigs.RAST.CDS.2280

Subsystem: Phenylalanine metabolism